Drug metabolism - other enzymes in Listeria monocytogenes serotype 1/2a str. 88-0478
Subsystem of 1196176.3 (emmamglass/PATHGENN), a genome-scale metabolic model of Listeria monocytogenes serotype 1/2a str. 88-0478. It holds 5 reactions and 10 genes.
The model file names no subsystems; reactions are grouped by the subsystem or pathway that their identifiers have in BiGG, VMH, KEGG or MetaCyc, so a group may be only a fragment of its pathway.
The model names genes by KEGG entries, such as lmo:lmo0132. These are probably homologs, not this organism's own genes.

1. 6-thioinosine 5'-monophosphate:NAD+ oxidoreductase (rxn11768_c), EC 1.1.1.205
   6-Thioinosine 5'-monophosphate + H2O + NAD ⇌ 6-Thioxanthine 5'-monophosphate + NADH + H+  (cytosol)
   Genes: lmo:lmo0132 or lmo:lmo2758 or mif:Metin_1180 or halp:DOS48_04445

2. 6-Thioxanthine 5'-Monophosphate:L-Glutamine Amido-Ligase (Amp-Forming) (rxn11772_c), EC 6.3.5.2
   H2O + ATP + L-Glutamine + 6-Thioxanthine 5'-monophosphate ⇌ 6-Thioguanosine monophosphate + PPi + AMP + L-Glutamate + 3 H+  (cytosol)
   Genes: lpp:lpp2859 or lmn:LM5578_1179

3. 5'-deoxy-5-fluorocytidine aminohydrolase (rxn11749_c), EC 3.5.4.5
   5'-Deoxy-5-fluorocytidine + H2O + H+ ⇌ Doxifluridine + NH3  (cytosol)
   Genes: sagp:V193_04415 or lmo:lmo1463

4. ATP:5-fluorodeoxyuridine 5'-phosphotransferase (rxn11761_c), EC 2.7.1.21
   Floxuridine + ATP ⇌ 5-Fluorodeoxyuridine monophosphate + ADP + H+  (cytosol)
   Genes: lmn:LM5578_2739

5. ATP:5-fluorouridine 5'-phosphotransferase (rxn11760_c), EC 2.7.1.48
   5-Fluorouridine + ATP ⇌ 5-Fluorouridine monophosphate + ADP + H+  (cytosol)
   Genes: lmo:lmo1497

Genes: lmo:lmo0132, lmo:lmo2758, mif:Metin_1180, halp:DOS48_04445, sagp:V193_04415, lmo:lmo1463, lpp:lpp2859, lmn:LM5578_1179, lmn:LM5578_2739, lmo:lmo1497